sco_target_model_sco (kaist-sbml/gem): Glycerophospholipid Metabolism (part 2 of 2)
Organism: Streptomyces coelicolor A3(2)
194 reactions and 18 genes.

reaction | equation | compartment | EC | gene rule | PMID
Phosphatidate phosphatase (iso-C14:0) | H2O + 1,2-diisotetradecanoyl-sn-glycerol 3-phosphate -> 1,2-Diacyl-sn-glycerol (diisotetradecanoyl, iso-C14:0) + Phosphate | cytoplasm | - | - | -
Triacylglycerol synthase (iso-C14:0) | Isomyristoyl-ACP (iso-C14:0ACP) + 1,2-Diacyl-sn-glycerol (diisotetradecanoyl, iso-C14:0) -> Triacylglycerol (triisotetradecanoyl, iso-C14:0) + acyl carrier protein | cytoplasm | - | - | -
acylphosphatase (iso-C14:0) | H2O + Isotetradecanoyl-phosphate (iso-C14:0) -> Isotetradecanoate (iso-C14:0) + 2 H+ + Phosphate | cytoplasm | - | SCO5576 | -
acyl-(acyl carrier protein):phosphate acyltransferase (iso-C15:0) | Phosphate + H+ + Isopentadecanoyl-ACP (iso-C15:0ACP) -> acyl carrier protein + Isopentadecanoyl-phosphate (iso-C15:0) | cytoplasm | - | - | -
acyl-phosphate:glycerol-3-phosphate acyltransferase (iso-C15:0) | Glycerol 3-phosphate + Isopentadecanoyl-phosphate (iso-C15:0) -> 1-isopentadecanoyl-sn-glycerol 3-phosphate + H+ + Phosphate | cytoplasm | - | - | -
1-pentadecanoyl-sn-glycerol 3-phosphate O-acyltransferase (iso-C15:0) | Isopentadecanoyl-ACP (iso-C15:0ACP) + 1-isopentadecanoyl-sn-glycerol 3-phosphate -> 1,2-diisopentadecanoyl-sn-glycerol 3-phosphate + acyl carrier protein | cytoplasm | - | SCO0920 or SCO2122 or SCO1566 or SCO1228 or SCO1759 | -
CDP-diacylglycerol synthetase (iso-C15:0) | 1,2-diisopentadecanoyl-sn-glycerol 3-phosphate + CTP + H+ -> CDP-1,2-diisopentadecanoylglycerol + Diphosphate | cytoplasm | - | SCO5628 | -
cardiolipin synthase II (iso-C15:0) | Phosphatidylglycerol (diisopentadecanoyl, iso-C15:0) + CDP-1,2-diisopentadecanoylglycerol -> cardiolipin (isotetrapentadecanoyl, iso-C15:0) + H+ + CMP | cytoplasm | - | SCO1389 | -
Phosphatidylglycerol synthase (iso-C15:0) | CDP-1,2-diisopentadecanoylglycerol + Glycerol 3-phosphate -> H+ + CMP + Phosphatidylglycerophosphate (diisopentadecanoyl, iso-C15:0) | cytoplasm | - | SCO5753 | -
Phosphatidylinositol synthase (iso-C15:0) | myo-Inositol + CDP-1,2-diisopentadecanoylglycerol -> H+ + phosphatidylinositol (diisopentadecanoyl, iso-C15:0) + CMP | cytoplasm | - | SCO1527 | -
Phosphatidylserine syntase (iso-C15:0) | L-Serine + CDP-1,2-diisopentadecanoylglycerol -> phosphatidylserine (diisopentadecanoyl, iso-C15:0) + H+ + CMP | cytoplasm | - | SCO6467 | -
Phosphatidylserine decarboxylase (iso-C15:0) | H+ + phosphatidylserine (diisopentadecanoyl, iso-C15:0) -> phosphatidylethanolamine (diisopentadecanoyl, iso-C15:0) + CO2 | cytoplasm | - | SCO6468 | -
Phosphatidate phosphatase (iso-C15:0) | 1,2-diisopentadecanoyl-sn-glycerol 3-phosphate + H2O -> 1,2-Diacyl-sn-glycerol (diisopentadecanoyl, iso-C15:0) + Phosphate | cytoplasm | - | - | -
Triacylglycerol synthase (iso-C15:0) | Isopentadecanoyl-ACP (iso-C15:0ACP) + 1,2-Diacyl-sn-glycerol (diisopentadecanoyl, iso-C15:0) -> acyl carrier protein + Triacylglycerol (triisopentadecanoyl, iso-C15:0) | cytoplasm | - | - | -
acylphosphatase (iso-C15:0) | H2O + Isopentadecanoyl-phosphate (iso-C15:0) -> Isopentadecanoate (iso-C15:0) + 2 H+ + Phosphate | cytoplasm | - | SCO5576 | -
acyl-(acyl carrier protein):phosphate acyltransferase (iso-C16:0) | Phosphate + Isopalmitoyl-ACP (iso-C16:0ACP) + H+ -> Isohexadecanoyl-phosphate (n-C16:0) + acyl carrier protein | cytoplasm | - | - | -
acyl-phosphate:glycerol-3-phosphate acyltransferase (iso-C16:0) | Isohexadecanoyl-phosphate (n-C16:0) + Glycerol 3-phosphate -> Phosphate + H+ + 1-isohexadecanoyl-sn-glycerol 3-phosphate | cytoplasm | - | - | -
1-hexadecanoyl-sn-glycerol 3-phosphate O-acyltransferase (iso-C16:0) | Isopalmitoyl-ACP (iso-C16:0ACP) + 1-isohexadecanoyl-sn-glycerol 3-phosphate -> acyl carrier protein + 1,2-diisohexadecanoyl-sn-glycerol 3-phosphate | cytoplasm | - | SCO0920 or SCO2122 or SCO1566 or SCO1228 or SCO1759 | -
CDP-diacylglycerol synthetase (iso-C16:0) | CTP + 1,2-diisohexadecanoyl-sn-glycerol 3-phosphate + H+ -> CDP-1,2-diisohexadecanoylglycerol + Diphosphate | cytoplasm | - | SCO5628 | -
cardiolipin synthase II (iso-C16:0) | CDP-1,2-diisohexadecanoylglycerol + Phosphatidylglycerol (diisohexadecanoyl, iso-C16:0) -> cardiolipin (isotetrahexadecanoyl, iso-C16:0) + H+ + CMP | cytoplasm | - | SCO1389 | -
Phosphatidylglycerol synthase (iso-C16:0) | Glycerol 3-phosphate + CDP-1,2-diisohexadecanoylglycerol -> Phosphatidylglycerophosphate (diisohexadecanoyl, iso-C16:0) + H+ + CMP | cytoplasm | - | SCO5753 | -
Phosphatidylinositol synthase (iso-C16:0) | myo-Inositol + CDP-1,2-diisohexadecanoylglycerol -> phosphatidylinositol (diisohexadecanoyl, iso-C16:0) + CMP + H+ | cytoplasm | - | SCO1527 | -
Phosphatidylserine syntase (iso-C16:0) | L-Serine + CDP-1,2-diisohexadecanoylglycerol -> H+ + phosphatidylserine (diisohexadecanoyl, iso-C16:0) + CMP | cytoplasm | - | SCO6467 | -
Phosphatidylserine decarboxylase (iso-C16:0) | H+ + phosphatidylserine (diisohexadecanoyl, iso-C16:0) -> phosphatidylethanolamine (diisohexadecanoyl, iso-C16:0) + CO2 | cytoplasm | - | SCO6468 | -
Phosphatidate phosphatase (iso-C16:0) | H2O + 1,2-diisohexadecanoyl-sn-glycerol 3-phosphate -> Phosphate + 1,2-Diacyl-sn-glycerol (diisohexadecanoyl, iso-C16:0) | cytoplasm | - | - | -
Triacylglycerol synthase (iso-C16:0) | 1,2-Diacyl-sn-glycerol (diisohexadecanoyl, iso-C16:0) + Isopalmitoyl-ACP (iso-C16:0ACP) -> Triacylglycerol (triisohexadecanoyl, iso-C16:0) + acyl carrier protein | cytoplasm | - | - | -
acylphosphatase (iso-C16:0) | H2O + Isohexadecanoyl-phosphate (n-C16:0) -> Phosphate + 2 H+ + Isohexadecanoate (n-C16:0) | cytoplasm | - | SCO5576 | -
acyl-(acyl carrier protein):phosphate acyltransferase (iso-C17:0) | Isoheptadecanoyl-ACP (iso-C17:0ACP) + H+ + Phosphate -> acyl carrier protein + Isoheptadecanoyl-phosphate (iso-C17:0) | cytoplasm | - | - | -
acyl-phosphate:glycerol-3-phosphate acyltransferase (iso-C17:0) | Glycerol 3-phosphate + Isoheptadecanoyl-phosphate (iso-C17:0) -> Phosphate + 1-isoheptadecanoyl-sn-glycerol 3-phosphate + H+ | cytoplasm | - | - | -
1-heptadecanoyl-sn-glycerol 3-phosphate O-acyltransferase (iso-C17:0) | 1-isoheptadecanoyl-sn-glycerol 3-phosphate + Isoheptadecanoyl-ACP (iso-C17:0ACP) -> acyl carrier protein + 1,2-diisoheptadecanoyl-sn-glycerol 3-phosphate | cytoplasm | - | SCO0920 or SCO2122 or SCO1566 or SCO1228 or SCO1759 | -
CDP-diacylglycerol synthetase (iso-C17:0) | CTP + 1,2-diisoheptadecanoyl-sn-glycerol 3-phosphate + H+ -> Diphosphate + CDP-1,2-diisoheptadecanoylglycerol | cytoplasm | - | SCO5628 | -
cardiolipin synthase II (iso-C17:0) | Phosphatidylglycerol (diisoheptadecanoyl, iso-C17:0) + CDP-1,2-diisoheptadecanoylglycerol -> H+ + CMP + cardiolipin (isotetraheptadecanoyl, iso-C17:0) | cytoplasm | - | SCO1389 | -
Phosphatidylglycerol synthase (iso-C17:0) | CDP-1,2-diisoheptadecanoylglycerol + Glycerol 3-phosphate -> Phosphatidylglycerophosphate (diisoheptadecanoyl, iso-C17:0) + CMP + H+ | cytoplasm | - | SCO5753 | -
Phosphatidylinositol synthase (iso-C17:0) | myo-Inositol + CDP-1,2-diisoheptadecanoylglycerol -> H+ + phosphatidylinositol (diisoheptadecanoyl, iso-C17:0) + CMP | cytoplasm | - | SCO1527 | -
Phosphatidylserine syntase (iso-C17:0) | L-Serine + CDP-1,2-diisoheptadecanoylglycerol -> phosphatidylserine (diisoheptadecanoyl, iso-C17:0) + CMP + H+ | cytoplasm | - | SCO6467 | -
Phosphatidylserine decarboxylase (iso-C17:0) | H+ + phosphatidylserine (diisoheptadecanoyl, iso-C17:0) -> phosphatidylethanolamine (diisoheptadecanoyl, iso-C17:0) + CO2 | cytoplasm | - | SCO6468 | -
Phosphatidate phosphatase (iso-C17:0) | H2O + 1,2-diisoheptadecanoyl-sn-glycerol 3-phosphate -> 1,2-Diacyl-sn-glycerol (diisoheptadecanoyl, iso-C17:0) + Phosphate | cytoplasm | - | - | -
Triacylglycerol synthase (iso-C17:0) | Isoheptadecanoyl-ACP (iso-C17:0ACP) + 1,2-Diacyl-sn-glycerol (diisoheptadecanoyl, iso-C17:0) -> acyl carrier protein + Triacylglycerol (triisoheptadecanoyl, iso-C17:0) | cytoplasm | - | - | -
acylphosphatase (iso-C17:0) | Isoheptadecanoyl-phosphate (iso-C17:0) + H2O -> Phosphate + Isoheptadecanoate (iso-C17:0) + 2 H+ | cytoplasm | - | SCO5576 | -
1-tetradecanoyl-sn-glycerol 3-phosphate O-acyltransferase (n-C12:0) | Dodecanoyl-ACP (n-C12:0ACP) + 1-dodecanoyl-sn-glycerol 3-phosphate -> acyl carrier protein + 1,2-didodecanoyl-sn-glycerol 3-phosphate | cytoplasm | 2.3.1.51 | SCO0920 or SCO2122 or SCO1566 or SCO1228 or SCO1759 | -
CDP-diacylglycerol synthetase (n-C12:0) | CTP + H+ + 1,2-didodecanoyl-sn-glycerol 3-phosphate -> Diphosphate + CDP-1,2-didodecanoylglycerol | cytoplasm | 2.7.7.41 | SCO5628 | -
cardiolipin synthase II (n-C12:0) | Phosphatidylglycerol (didodecanoyl, n-C12:0) + CDP-1,2-didodecanoylglycerol -> H+ + CMP + cardiolipin (tetradodecanoyl, n-C12:0) | cytoplasm | - | SCO1389 | -
Phosphatidylglycerol synthase (n-C12:0) | CDP-1,2-didodecanoylglycerol + Glycerol 3-phosphate -> H+ + Phosphatidylglycerophosphate (didodecanoyl, n-C12:0) + CMP | cytoplasm | 2.7.8.5 | SCO5753 | -
Phosphatidylinositol synthase (n-C12:0) | CDP-1,2-didodecanoylglycerol + myo-Inositol -> H+ + CMP + phosphatidylinositol (didodecanoyl, n-C12:0) | cytoplasm | - | SCO1527 | -
Phosphatidylserine syntase (n-C12:0) | CDP-1,2-didodecanoylglycerol + L-Serine -> H+ + phosphatidylserine (didodecanoyl, n-C12:0) + CMP | cytoplasm | 2.7.8.8 | SCO6467 | -
Phosphatidylserine decarboxylase (n-C12:0) | H+ + phosphatidylserine (didodecanoyl, n-C12:0) -> CO2 + phosphatidylethanolamine (didodecanoyl, n-C12:0) | cytoplasm | 4.1.1.65 | SCO6468 | -
1-tetradec-7-enoyl-sn-glycerol 3-phosphate O-acyltransferase (n-C14:1) | 1-tetradec-7-enoyl-sn-glycerol 3-phosphate + cis-tetradec-7-enoyl-[acyl-carrier protein] (n-C14:1) -> acyl carrier protein + 1,2-ditetradec-7-enoyl-sn-glycerol 3-phosphate | cytoplasm | 2.3.1.51 | SCO0920 or SCO2122 or SCO1566 or SCO1228 or SCO1759 | -
CDP-diacylglycerol synthetase (n-C14:1) | 1,2-ditetradec-7-enoyl-sn-glycerol 3-phosphate + H+ + CTP -> CDP-1,2-ditetradec-7-enoylglycerol + Diphosphate | cytoplasm | 2.7.7.41 | SCO5628 | -
cardiolipin synthase II (n-C14:1) | Phosphatidylglycerol (ditetradec-7-enoyl, n-C14:1) + CDP-1,2-ditetradec-7-enoylglycerol -> H+ + CMP + cardiolipin (tetratetradec-7-enoyl, n-C14:1) | cytoplasm | - | SCO1389 | -
Phosphatidylglycerol synthase (n-C14:1) | Glycerol 3-phosphate + CDP-1,2-ditetradec-7-enoylglycerol -> H+ + CMP + Phosphatidylglycerophosphate (ditetradec-7-enoyl, n-C14:1) | cytoplasm | - | SCO5753 | -
Phosphatidylinositol synthase (n-C14:1) | myo-Inositol + CDP-1,2-ditetradec-7-enoylglycerol -> phosphatidylinositol (ditetradec-7-enoyl, n-C14:1) + H+ + CMP | cytoplasm | - | SCO1527 | -
Phosphatidylserine syntase (n-C14:1) | L-Serine + CDP-1,2-ditetradec-7-enoylglycerol -> H+ + phosphatidylserine (ditetradec-7-enoyl, n-C14:1) + CMP | cytoplasm | - | SCO6467 | -
Phosphatidylserine decarboxylase (n-C14:1) | phosphatidylserine (ditetradec-7-enoyl, n-C14:1) + H+ -> phosphatidylethanolamine (ditetradec-7-enoyl, n-C14:1) + CO2 | cytoplasm | - | SCO6468 | -
1-heptadecanoyl-sn-glycerol 3-phosphate O-acyltransferase (n-C17:0) | 1-heptadecanoyl-sn-glycerol 3-phosphate + Heptadecanoyl-ACP (n-C17:0ACP) -> acyl carrier protein + 1,2-diheptadecanoyl-sn-glycerol 3-phosphate | cytoplasm | - | SCO0920 or SCO2122 or SCO1566 or SCO1228 or SCO1759 | -
CDP-diacylglycerol synthetase (n-C17:0) | CTP + 1,2-diheptadecanoyl-sn-glycerol 3-phosphate + H+ -> CDP-1,2-diheptadecanoylglycerol + Diphosphate | cytoplasm | - | SCO5628 | -
cardiolipin synthase II (n-C17:0) | CDP-1,2-diheptadecanoylglycerol + Phosphatidylglycerol (diheptadecanoyl, n-C17:0) -> cardiolipin (tetraheptadecanoyl, n-C17:0) + CMP + H+ | cytoplasm | - | SCO1389 | -
Phosphatidylglycerol synthase (n-C17:0) | CDP-1,2-diheptadecanoylglycerol + Glycerol 3-phosphate -> CMP + H+ + Phosphatidylglycerophosphate (diheptadecanoyl, n-C17:0) | cytoplasm | - | SCO5753 | -
Phosphatidylinositol synthase (n-C17:0) | CDP-1,2-diheptadecanoylglycerol + myo-Inositol -> CMP + phosphatidylinositol (diheptadecanoyl, n-C17:0) + H+ | cytoplasm | - | SCO1527 | -
Phosphatidylserine syntase (n-C17:0) | CDP-1,2-diheptadecanoylglycerol + L-Serine -> CMP + H+ + phosphatidylserine (diheptadecanoyl, n-C17:0) | cytoplasm | - | SCO6467 | -
Phosphatidylserine decarboxylase (n-C17:0) | H+ + phosphatidylserine (diheptadecanoyl, n-C17:0) -> CO2 + phosphatidylethanolamine (diheptadecanoyl, n-C17:0) | cytoplasm | - | SCO6468 | -
1-octadecanoyl-sn-glycerol 3-phosphate O-acyltransferase (n-C18:0) | Octadecanoyl-ACP (n-C18:0ACP) + 1-octadecanoyl-sn-glycerol 3-phosphate -> acyl carrier protein + 1,2-dioctadecanoyl-sn-glycerol 3-phosphate | cytoplasm | 2.3.1.51 | SCO0920 or SCO2122 or SCO1566 or SCO1228 or SCO1759 | -
CDP-diacylglycerol synthetase (n-C18:0) | 1,2-dioctadecanoyl-sn-glycerol 3-phosphate + H+ + CTP -> CDP-1,2-dioctadecanoylglycerol + Diphosphate | cytoplasm | 2.7.7.41 | SCO5628 | -
cardiolipin synthase II (n-C18:0) | Phosphatidylglycerol (dioctadecanoyl, n-C18:0) + CDP-1,2-dioctadecanoylglycerol -> cardiolipin (tetraoctadecanoyl, n-C18:0) + CMP + H+ | cytoplasm | - | SCO1389 | -
Phosphatidylglycerol synthase (n-C18:0) | CDP-1,2-dioctadecanoylglycerol + Glycerol 3-phosphate -> Phosphatidylglycerophosphate (dioctadecanoyl, n-C18:0) + CMP + H+ | cytoplasm | 2.7.8.5 | SCO5753 | -
Phosphatidylinositol synthase (n-C18:0) | CDP-1,2-dioctadecanoylglycerol + myo-Inositol -> CMP + H+ + phosphatidylinositol (dioctadecanoyl, n-C18:0) | cytoplasm | - | SCO1527 | -
Phosphatidylserine syntase (n-C18:0) | L-Serine + CDP-1,2-dioctadecanoylglycerol -> CMP + phosphatidylserine (dioctadecanoyl, n-C18:0) + H+ | cytoplasm | 2.7.8.8 | SCO6467 | -
Phosphatidylserine decarboxylase (n-C18:0) | H+ + phosphatidylserine (dioctadecanoyl, n-C18:0) -> CO2 + phosphatidylethanolamine (dioctadecanoyl, n-C18:0) | cytoplasm | 4.1.1.65 | SCO6468 | -
1-octadec-7-enoyl-sn-glycerol 3-phosphate O-acyltransferase (n-C18:1) | cis-octadec-11-enoyl-[acyl-carrier protein] (n-C18:1) + 1-octadec-11-enoyl-sn-glycerol 3-phosphate -> acyl carrier protein + 1,2-dioctadec-11-enoyl-sn-glycerol 3-phosphate | cytoplasm | 2.3.1.51 | SCO0920 or SCO2122 or SCO1566 or SCO1228 or SCO1759 | -
CDP-diacylglycerol synthetase (n-C18:1) | H+ + 1,2-dioctadec-11-enoyl-sn-glycerol 3-phosphate + CTP -> CDP-1,2-dioctadec-11-enoylglycerol + Diphosphate | cytoplasm | 2.7.7.41 | SCO5628 | -
cardiolipin synthase II (n-C18:1) | CDP-1,2-dioctadec-11-enoylglycerol + Phosphatidylglycerol (dioctadec-11-enoyl, n-C18:1) -> H+ + CMP + cardiolipin (tetraoctadec-11-enoyl, n-C18:1) | cytoplasm | - | SCO1389 | -
Phosphatidylglycerol synthase (n-C18:1) | CDP-1,2-dioctadec-11-enoylglycerol + Glycerol 3-phosphate -> H+ + CMP + Phosphatidylglycerophosphate (dioctadec-11-enoyl, n-C18:1) | cytoplasm | 2.7.8.5 | SCO5753 | -
Phosphatidylinositol synthase (n-C18:1) | CDP-1,2-dioctadec-11-enoylglycerol + myo-Inositol -> H+ + CMP + phosphatidylinositol (dioctadec-11-enoyl, n-C18:1) | cytoplasm | - | SCO1527 | -
Phosphatidylserine syntase (n-C18:1) | L-Serine + CDP-1,2-dioctadec-11-enoylglycerol -> CMP + H+ + phosphatidylserine (dioctadec-11-enoyl, n-C18:1) | cytoplasm | 2.7.8.8 | SCO6467 | -
Phosphatidylserine decarboxylase (n-C18:1) | H+ + phosphatidylserine (dioctadec-11-enoyl, n-C18:1) -> CO2 + phosphatidylethanolamine (dioctadec-11-enoyl, n-C18:1) | cytoplasm | 4.1.1.65 | SCO6468 | -
1-octadecanoyl-sn-glycerol 3-phosphate O-acyltransferase (iso-C18:0) | Isooctadecanoyl-ACP (iso-C18:0ACP) + 1-isooctadecanoyl-sn-glycerol 3-phosphate -> acyl carrier protein + 1,2-diisooctadecanoyl-sn-glycerol 3-phosphate | cytoplasm | - | SCO0920 or SCO2122 or SCO1566 or SCO1228 or SCO1759 | -
CDP-diacylglycerol synthetase (iso-C18:0) | CTP + H+ + 1,2-diisooctadecanoyl-sn-glycerol 3-phosphate -> Diphosphate + CDP-1,2-diisooctadecanoylglycerol | cytoplasm | - | SCO5628 | -
cardiolipin synthase II (iso-C18:0) | CDP-1,2-diisooctadecanoylglycerol + Phosphatidylglycerol (diisooctadecanoyl, iso-C18:0) -> CMP + cardiolipin (isotetraoctadecanoyl, iso-C18:0) + H+ | cytoplasm | - | SCO1389 | -
Phosphatidylglycerol synthase (iso-C18:0) | CDP-1,2-diisooctadecanoylglycerol + Glycerol 3-phosphate -> CMP + H+ + Phosphatidylglycerophosphate (diisooctadecanoyl, iso-C18:0) | cytoplasm | - | SCO5753 | -
Phosphatidylinositol synthase (iso-C18:0) | CDP-1,2-diisooctadecanoylglycerol + myo-Inositol -> H+ + CMP + phosphatidylinositol (diisooctadecanoyl, iso-C18:0) | cytoplasm | - | SCO1527 | -
Phosphatidylserine syntase (iso-C18:0) | CDP-1,2-diisooctadecanoylglycerol + L-Serine -> phosphatidylserine (diisooctadecanoyl, iso-C18:0) + CMP + H+ | cytoplasm | - | SCO6467 | -
Phosphatidylserine decarboxylase (iso-C18:0) | H+ + phosphatidylserine (diisooctadecanoyl, iso-C18:0) -> CO2 + phosphatidylethanolamine (diisooctadecanoyl, iso-C18:0) | cytoplasm | - | SCO6468 | -
acylphosphatase (C12:0) | H2O + Dodecanoly-phosphate (n-C12:0) -> Phosphate + Dodecanoate (n-C12:0) + 2 H+ | cytoplasm | - | SCO5576 | -
acylphosphatase (C14:1) | Tetradecanoyl-phosphate (n-C14:1) + H2O -> tetradecenoate (n-C14:1) + 2 H+ + Phosphate | cytoplasm | - | SCO5576 | -
acylphosphatase (C17:0) | H2O + heptadecanoyl-phosphate (n-C17:0) -> heptadecanoate (n-C17:0) + 2 H+ + Phosphate | cytoplasm | - | SCO5576 | -
acylphosphatase (C18:0) | H2O + Octadecanoyl-phosphate (n-C18:0) -> Phosphate + octadecanoate (n-C18:0) + 2 H+ | cytoplasm | - | SCO5576 | -
acylphosphatase (C18:1) | H2O + Octadecanoyl-phosphate (n-C18:1) -> Phosphate + 2 H+ + octadecenoate (n-C18:1) | cytoplasm | - | SCO5576 | -
acylphosphatase (iso-C18:0) | H2O + Isooctadecanoyl-phosphate (n-C18:0) -> Phosphate + Isooctadecanoate (n-C18:0) + 2 H+ | cytoplasm | - | SCO5576 | -
Glycerophosphodiester phosphodiesterase (Glycerophosphocholine) | sn-Glycero-3-phosphocholine + H2O -> H+ + Choline + Glycerol 3-phosphate | cytoplasm | 3.1.4.2, 3.1.4.46 | SCO1090 or SCO3976 | -
Glycerophosphodiester phosphodiesterase (Glycerophosphocholine) | H2O + sn-Glycero-3-phosphocholine -> Choline + Glycerol 3-phosphate + H+ | extracellular | - | SCO1565 or SCO1968 or SCO7550 | -
Glycerophosphodiester phosphodiesterase (Glycerophosphoethanolamine) | H2O + sn-Glycero-3-phosphoethanolamine -> Glycerol 3-phosphate + Ethanolamine + H+ | cytoplasm | 3.1.4.2, 3.1.4.46 | SCO1090 or SCO3976 | -
Glycerophosphodiester phosphodiesterase (Glycerophosphoethanolamine) | H2O + sn-Glycero-3-phosphoethanolamine -> H+ + Ethanolamine + Glycerol 3-phosphate | extracellular | - | SCO1565 or SCO1968 or SCO7550 | -
Glycerophosphodiester phosphodiesterase (Glycerophosphoserine) | H2O + Glycerophosphoserine -> L-Serine + Glycerol 3-phosphate + H+ | cytoplasm | 3.1.4.46 | SCO1090 or SCO3976 | -
Glycerophosphodiester phosphodiesterase (Glycerophosphoserine) | H2O + Glycerophosphoserine -> H+ + L-Serine + Glycerol 3-phosphate | extracellular | - | SCO1565 or SCO1968 or SCO7550 | -
Glycerophosphodiester phosphodiesterase (Glycerophosphoglycerol) | Glycerophosphoglycerol + H2O -> Glycerol + Glycerol 3-phosphate + H+ | cytoplasm | 3.1.4.46 | SCO1090 or SCO3976 | -
Glycerophosphodiester phosphodiesterase (Glycerophosphoglycerol) | H2O + Glycerophosphoglycerol -> Glycerol 3-phosphate + Glycerol + H+ | extracellular | - | SCO1565 or SCO1968 or SCO7550 | -
Glycerophosphodiester phosphodiesterase (Glycerophosphoinositol) | H2O + sn-Glycero-3-phospho-1-inositol -> Glycerol 3-phosphate + H+ + myo-Inositol | cytoplasm | 3.1.4.44 | SCO1090 or SCO3976 | -
Glycerophosphodiester phosphodiesterase (Glycerophosphoinositol) | sn-Glycero-3-phospho-1-inositol + H2O -> H+ + myo-Inositol + Glycerol 3-phosphate | extracellular | - | SCO1565 or SCO1968 or SCO7550 | -